ATP-driven transport in an organism or community that the file does not name
Subsystem of SRR9275321.asm1 (Gibbons-Lab/2021_microbiome_course_data), a genome-scale metabolic model of an organism or community that the file does not name. It holds 12 reactions and 17 genes.
The model file names no subsystems; reactions are grouped by the subsystem or pathway that their identifiers have in BiGG, VMH, KEGG or MetaCyc, so a group may be only a fragment of its pathway.

reaction | equation | compartment | EC | gene rule | PMID
ARGabc: L-arginine transport via ABC system | L-Arginine [extracellular space] + ATP [cytosol] + H2O [cytosol] → ADP [cytosol] + L-Arginine [cytosol] + H+ [cytosol] + Phosphate [cytosol] | several | 3.6.3.21 | k141_33_201 or k141_33_98 or k141_33_99 or k141_37_109 or (k141_33_98 and k141_33_99) or (k141_33_96 and k141_33_98 and k141_33_99) | -
ASNabc: L-asparagine transport via ABC system | L-Asparagine [extracellular space] + ATP [cytosol] + H2O [cytosol] → ADP [cytosol] + L-Asparagine [cytosol] + H+ [cytosol] + Phosphate [cytosol] | several | - | k141_33_201 or k141_33_98 or k141_33_99 or k141_37_109 | -
GLYabc: Glycine transport via ABC system | ATP [cytosol] + Glycine [extracellular space] + H2O [cytosol] → ADP [cytosol] + Glycine [cytosol] + H+ [cytosol] + Phosphate [cytosol] | several | - | k141_33_201 or k141_33_98 or k141_33_99 or k141_37_109 | -
LYSabc: L-lysine transport via ABC system | ATP [cytosol] + H2O [cytosol] + L-Lysine [extracellular space] → ADP [cytosol] + H+ [cytosol] + L-Lysine [cytosol] + Phosphate [cytosol] | several | 3.6.3.21 | k141_33_172 or k141_33_201 or k141_33_98 or k141_33_99 or k141_37_109 | -
NAabc | ATP [cytosol] + H2O [cytosol] + Sodium [extracellular space] → ADP [cytosol] + H+ [cytosol] + Sodium [cytosol] + Phosphate [cytosol] | several | - | k141_34_222 or k141_34_233 or k141_38_64 | -
NO3abc | ATP [cytosol] + H2O [cytosol] + Nitrate [extracellular space] → ADP [cytosol] + H+ [cytosol] + Nitrate [cytosol] + Phosphate [cytosol] | several | - | k141_34_371 | -
PHEabc | ATP [cytosol] + H2O [cytosol] + L-Phenylalanine [extracellular space] → ADP [cytosol] + H+ [cytosol] + L-Phenylalanine [cytosol] + Phosphate [cytosol] | several | - | k141_33_201 or k141_33_98 or k141_33_99 or k141_37_109 | -
RAFFabc: Raffinose transport via ABC system (import) | ATP [cytosol] + H2O [cytosol] + Raffinose [extracellular space] → ADP [cytosol] + H+ [cytosol] + Phosphate [cytosol] + Raffinose [cytosol] | several | - | k141_35_15 and k141_35_16 | -
SERabc: L-serine transport via ABC system | ATP [cytosol] + H2O [cytosol] + L-Serine [extracellular space] → ADP [cytosol] + H+ [cytosol] + Phosphate [cytosol] + L-Serine [cytosol] | several | - | k141_33_201 or k141_33_98 or k141_33_99 or k141_37_109 | -
THRabc: L-threonine transport via ABC system | ATP [cytosol] + H2O [cytosol] + L-Threonine [extracellular space] → ADP [cytosol] + H+ [cytosol] + Phosphate [cytosol] + L-Threonine [cytosol] | several | - | k141_33_201 or k141_33_98 or k141_33_99 or k141_37_109 or (k141_33_229 and k141_33_230 and k141_33_231 and k141_33_232 and k141_33_233) | -
TRPabc | ATP [cytosol] + H2O [cytosol] + L-Tryptophan [extracellular space] → ADP [cytosol] + H+ [cytosol] + Phosphate [cytosol] + L-Tryptophan [cytosol] | several | - | k141_33_201 or k141_33_98 or k141_33_99 or k141_37_109 | -
TYRabc | ATP [cytosol] + H2O [cytosol] + L-Tyrosine [extracellular space] → ADP [cytosol] + H+ [cytosol] + Phosphate [cytosol] + L-Tyrosine [cytosol] | several | - | k141_33_201 or k141_33_98 or k141_33_99 or k141_37_109 | -

Genes: k141_33_201, k141_33_98, k141_33_99, k141_37_109, k141_33_96, k141_33_172, k141_34_222, k141_34_233, k141_38_64, k141_34_371, k141_35_15, k141_35_16, k141_33_229, k141_33_230, k141_33_231, k141_33_232, k141_33_233